One subsystem of KBase model GCF_000015645.1, a genome-scale metabolic model of Prochlorococcus marinus str. AS9601: 10 reactions.
The model file names no subsystems; reactions are grouped by the subsystem or pathway that their identifiers have in BiGG, VMH, KEGG or MetaCyc, so a group may be only a fragment of its pathway.

reaction | equation | compartment | EC | gene rule | PMID
LPS heptose kinase I (LPS core synthesis) | ATP + heptosyl-heptosyl-kdo2-lipidA → ADP + 4 H+ + phospho-heptosyl-heptosyl-kdo2-lipidA | cytosol | - | - | -
heptosyltransferase III (LPS core synthesis) | ADP-L-glycero-D-manno-heptose + phospho-heptosyl-heptosyl-kdo2-lipidA → ADP + heptosyl-phospho-heptosyl-heptosyl-kdo2-lipidA | cytosol | - | - | -
LPS heptose kinase II (LPS core synthesis) | ATP + heptosyl-phospho-heptosyl-heptosyl-kdo2-lipidA → ADP + H+ + phospho-heptosyl-phospho-heptosyl-heptosyl-kdo2-lipidA | cytosol | - | - | -
3-deoxy-D-manno-octulosonic acid transferase III (LPS core biosynthesis) | CMP-KDO + phospho-heptosyl-phospho-heptosyl-heptosyl-kdo2-lipidA → CMP + H+ + kdo-phospho-heptosyl-phospho-heptosyl-heptosyl-kdo2-lipidA | cytosol | - | - | -
rhamnosyltransferase I (LPS core biosynthesis) | 4 H+ + dTDP-rhamnose + kdo-phospho-heptosyl-phospho-heptosyl-heptosyl-kdo2-lipidA → dTDP + inner core oligosaccharide lipid A | cytosol | - | - | -
glucosyltransferase I (LPS core synthesis) | UDP-glucose + inner core oligosaccharide lipid A → UDP + 4 H+ + glucosyl-inner core oligosaccharide lipid A | cytosol | - | - | -
galactosyltransferase I (LPS core synthesis) | UDP-glucose + glucosyl-inner core oligosaccharide lipid A → UDP + galactosyl-glucosyl-inner core oligosaccharide lipid A | cytosol | - | - | -
glucosyltransferase II (LPS core synthesis) | UDP-glucose + galactosyl-glucosyl-inner core oligosaccharide lipid A → UDP + glucosyl-galactosyl-glucosyl-inner core oligosaccharide lipid A | cytosol | - | - | -
glucosyltransferase III (LPS core synthesis) | UDP-glucose + glucosyl-galactosyl-glucosyl-inner core oligosaccharide lipid A → UDP + glucosyl-glucosyl-galactosyl-glucosyl-inner core oligosaccharide lipid A | cytosol | - | - | -
heptosyltransferase IV (LPS core synthesis) | ADP-L-glycero-D-manno-heptose + glucosyl-glucosyl-galactosyl-glucosyl-inner core oligosaccharide lipid A → ADP + core oligosaccharide lipid A | cytosol | - | - | -

Subsystem: Lipopolysaccharide Biosynthesis / Recycling